GCA_040096145.1 (dienerlab/2026_strain_course): glyoxylate cycle
Organism: an organism or community that the file does not name
14 reactions and 6 genes.

reaction | equation | compartment | EC | gene rule | PMID
3-(3,5-Diiodo-4-hydroxyphenyl)lactate:NAD+ oxidoreductase | NAD + 3-(3,5-Diiodo-4-hydroxyphenyl)lactate <=> H+ + NADH + 3,5-Diiodo-4-hydroxyphenylpyruvate | cytosol | 1.1.1.37 | JBBMFH010000007_1_128 | -
(S)-malate:NAD+ oxidoreductase | NAD + L-Malate <=> H+ + NADH + Oxaloacetate | cytosol | 1.1.1.37 | JBBMFH010000007_1_128 | -
acetyl-CoA:oxaloacetate C-acetyltransferase (thioester-hydrolysing) | H2O + Acetyl-CoA + Oxaloacetate => H+ + CoA + Citrate | cytosol | 2.3.3.3, 2.3.3.16, 2.3.3.1 | JBBMFH010000005_1_114 | -
citrate hydroxymutase | Citrate <=> Isocitrate | cytosol | 4.2.1.3 | JBBMFH010000011_1_114 or JBBMFH010000017_1_109 | -
isocitrate glyoxylate-lyase (succinate-forming) | Isocitrate <=> Glyoxalate + Succinate | cytosol | 4.1.3.1 | JBBMFH010000057_1_2 | -
isocitrate glyoxylate-lyase (succinate-forming) | D-threo-Isocitric acid <=> Glyoxalate + Succinate | cytosol | 4.1.3.1 | JBBMFH010000057_1_2 | -
isocitrate glyoxylate-lyase (succinate-forming) | D-erythro-Isocitric acid <=> Glyoxalate + Succinate | cytosol | 4.1.3.1 | JBBMFH010000057_1_2 | -
acetyl-CoA:glyoxylate C-acetyltransferase (thioester-hydrolysing, carboxymethyl-forming) | H2O + Glyoxalate + Acetyl-CoA => H+ + CoA + L-Malate | cytosol | 2.3.3.9 | JBBMFH010000057_1_3 | -
isocitrate hydro-lyase (cis-aconitate-forming) | Isocitrate <=> H2O + cis-Aconitate | cytosol | 4.2.1.3 | JBBMFH010000011_1_114 or JBBMFH010000017_1_109 | -
citrate hydro-lyase (cis-aconitate-forming) | Citrate <=> H2O + cis-Aconitate | cytosol | 4.2.1.3 | JBBMFH010000011_1_114 or JBBMFH010000017_1_109 | -
isocitrate hydro-lyase (cis-aconitate-forming) | D-threo-Isocitric acid <=> H2O + cis-Aconitate | cytosol | 4.2.1.3 | JBBMFH010000011_1_114 or JBBMFH010000017_1_109 | -
isocitrate hydro-lyase (cis-aconitate-forming) | D-erythro-Isocitric acid <=> H2O + cis-Aconitate | cytosol | 4.2.1.3 | JBBMFH010000011_1_114 or JBBMFH010000017_1_109 | -
citrate hydroxymutase | Citrate <=> D-threo-Isocitric acid | cytosol | 4.2.1.3 | JBBMFH010000011_1_114 or JBBMFH010000017_1_109 | -
citrate hydroxymutase | Citrate <=> D-erythro-Isocitric acid | cytosol | 4.2.1.3 | JBBMFH010000011_1_114 or JBBMFH010000017_1_109 | -